AGORA2 Escherichia coli KTE19: NAD metabolism
Organism: Escherichia coli KTE19
20 reactions and 30 genes.

1. L-aspartate oxidase (ASPO1), EC 1.4.3.16
   L-aspartate + H2O + O2 -> Hydrogen peroxide + Ammonium + Oxaloacetate  (cytosol)
   Genes: WP_016233461.1 or WE5_RS12490

2. L-aspartate oxidase (ASPO5), EC 1.4.3.16
   L-aspartate + Fumarate -> H+ + Iminoaspartate + Succinate  (cytosol)

3. quinolinate synthase (QULNS), EC 4.1.99.-
   Dihydroxyacetone phosphate + Iminoaspartate -> 2 H2O + phosphate + quinolinate(2-)  (cytosol)
   Genes: 1169338.3.44.peg

4. Nicotinate-Nucleotide Diphosphorylase (Carboxylating) (NNDPR), EC 2.4.2.19
   2 H+ + 5-Phospho-alpha-D-ribose 1-diphosphate + quinolinate(2-) -> CO2 + Nicotinate D-ribonucleotide + Diphosphate  (cytosol)
   Genes: 1169338.3.4281.peg

5. Nicotinate-Nucleotide Adenylyltransferase (NNATr), EC 2.7.7.1, 2.7.7.18
   ATP + H+ + Nicotinate D-ribonucleotide -> Deamino-NAD+ + Diphosphate  (cytosol)
   Genes: 1169338.3.4829_4.peg

6. NAD synthase (nh3) (NADS1), EC 6.3.1.5, 6.3.5.1
   ATP + Deamino-NAD+ + Ammonium -> AMP + H+ + NAD+ + Diphosphate  (cytosol)
   Genes: 1169338.3.1365.peg

7. NAD Synthase (Glutamine-Hydrolysing) (NADS2), EC 6.3.5.1
   ATP + Deamino-NAD+ + L-glutamine + H2O -> AMP + L-glutamate + H+ + NAD+ + Diphosphate  (cytosol)
   Genes: WP_016233430.1

8. Nicotinate-nucleotide dimethylbenzimidazole phosphoribosyltransferase (NNDMBRT), EC 2.4.2.21
   5,6-Dimethylbenzimidazole + Nicotinate D-ribonucleotide -> N1-(5-Phospho-alpha-D-ribosyl)-5,6-dimethylbenzimidazole + H+ + Nicotinate  (cytosol)
   Genes: WE5_RS15605 or WP_016233300.1

9. NAPRTase (NAPRT), EC 2.4.2.11
   H+ + Nicotinate + 5-Phospho-alpha-D-ribose 1-diphosphate -> Nicotinate D-ribonucleotide + Diphosphate  (cytosol)
   Genes: WP_001337499.1 or WE5_RS21855

10. Nicotinate D-Ribonucleotide Phosphohydrolase (NT5C), EC 3.1.3.-, 3.1.3.5
   H2O + Nicotinate D-ribonucleotide -> Nicotinate D-ribonucleoside + phosphate  (cytosol)
   Genes: WE5_RS05680 or WE5_RS05690 or WE5_RS05695 or WE5_RS00895

11. nucleotide phosphatase (NP1_r), EC 2.4.2.1
   H+ + Nicotinate + alpha-D-Ribose 1-phosphate <-> Nicotinate D-ribonucleoside + phosphate  (cytosol)
   Genes: WE5_RS03445 or (WP_000224879.1 or WP_000283878.1)

12. L-aspartate oxidase (ASPO6), EC 1.4.3.16
   L-aspartate + O2 -> Hydrogen peroxide + H+ + Iminoaspartate  (cytosol)
   Genes: 1169338.3.2276.peg

13. NAD Kinase (NADK), EC 2.7.1.23
   ATP + NAD+ -> ADP + H+ + NADP+  (cytosol)
   Genes: WE5_RS12315

14. NAD kinase (dTTP) (NADK2), EC 2.7.1.23
   dTTP + NAD+ -> dTDP + H+ + NADP+  (cytosol)
   Genes: WE5_RS12315

15. NADP phosphatase (NADPPPS), EC 3.1.3.-, 3.1.3.1, 3.1.3.2
   H2O + NADP+ -> NAD+ + phosphate  (cytosol)
   Genes: WP_001298457.1

16. nicotinamide-nucleotide adenylyltransferase (NMNAT), EC 2.7.7.1, 2.7.7.18
   ATP + H+ + NMN -> NAD+ + Diphosphate  (cytosol)
   Genes: WE5_RS03415 or WE5_RS00270

17. NMN phosphatase (NMNPH), EC 3.1.3.2
   ADP + H+ + NMN -> ATP + N-Ribosylnicotinamide  (cytosol)
   Genes: WE5_RS03415 or WE5_RS03240

18. Purine-Nucleoside Phosphorylase (PNP), EC 2.4.2.-, 2.4.2.1
   phosphate + N-Ribosylnicotinamide <-> H+ + Nicotinamide + alpha-D-Ribose 1-phosphate  (cytosol)
   Genes: WE5_RS03445 or (WP_000283878.1 or WP_000224879.1)

19. nicotinamidase (NNAM), EC 3.5.1.19
   H2O + Nicotinamide -> Nicotinate + Ammonium  (cytosol)
   Genes: WE5_RS16720

20. NAD(P) transhydrogenase (B-specific) (THD1), EC 1.6.1.1
   NAD+ + NADPH <-> NADH + NADP+  (cytosol)
   Genes: (WP_001120806.1 or WE5_RS05565) or WE5_RS17525 or (WP_000014036.1 or WE5_RS17530)

Genes: WP_016233461.1, WE5_RS12490, 1169338.3.2276.peg, WE5_RS12315, WP_001298457.1, 1169338.3.1365.peg, WP_016233430.1, WP_001337499.1, WE5_RS21855, WE5_RS03415, WE5_RS00270, WE5_RS03240, WE5_RS16720, 1169338.3.4829_4.peg, WE5_RS15605, WP_016233300.1, 1169338.3.4281.peg, WE5_RS03445, WP_000224879.1, WP_000283878.1, WE5_RS05680, WE5_RS05690, WE5_RS05695, WE5_RS00895, 1169338.3.44.peg, WP_001120806.1, WE5_RS05565, WE5_RS17525, WP_000014036.1, WE5_RS17530